One subsystem of 699035.5 (emmamglass/PATHGENN), a genome-scale metabolic model of Clostridioides difficile M120: 79 reactions and 115 genes.
The model file names no subsystems; reactions are grouped by the subsystem or pathway that their identifiers have in BiGG, VMH, KEGG or MetaCyc, so a group may be only a fragment of its pathway.
Gene identifiers with a prefix, such as len:LEP3755_10520, appear to be sequence matches in KEGG and can belong to other species.

1. Adenylate Cyclase, Nucleus, EC 4.6.1.1
   ATP → PPi + cAMP + H+  (cytosol)
   Genes: len:LEP3755_10520 or cap:CLDAP_05270 or arp:NIES39_A07050 or bof:FQV39_14950 or lfs:HFV01_24045 or ter:Tery_3412 or moc:BB934_28650 or spkc:KC8_06955 or aba:Acid345_2395 or hhg:XM38_019390 or sulr:B649_05835 or ssan:NX02_18145 or lep:Lepto7376_1083 or mic:Mic7113_5472 or lbo:LBWT_16550 or rga:RGR602_CH00817 or dsf:UWK_00157 or oxy:HCG48_15465 or arp:NIES39_E02730

2. Adenosine 3',5'-Phosphate 5'-Nucleotidohydrolase, Nucleus, EC 3.1.4.17, 3.1.4.53
   H2O + cAMP → AMP + H+  (cytosol)
   Genes: niw:Nisw_07075 or ccoh:SAMEA4530647_0482 or fsy:FsymDg_3445 or nir:NSED_07505

3. Guanylate Cyclase, Nucleus, EC 4.6.1.1, 4.6.1.2
   GTP → cGMP + PPi + H+  (cytosol)
   Genes: len:LEP3755_10520 or cap:CLDAP_05270 or arp:NIES39_A07050 or bof:FQV39_14950 or lfs:HFV01_24045 or ter:Tery_3412 or moc:BB934_28650 or spkc:KC8_06955 or aba:Acid345_2395 or hhg:XM38_019390 or sulr:B649_05835 or ssan:NX02_18145 or lep:Lepto7376_1083 or mic:Mic7113_5472 or lbo:LBWT_16550 or rga:RGR602_CH00817 or dsf:UWK_00157 or oxy:HCG48_15465 or arp:NIES39_E02730

4. 3.6.4.9-RXN, EC 3.6.1.15, 3.6.1.3, 3.6.1.5
   H2O + ATP → ADP + Phosphate + H+  (cytosol)
   Genes: saf:SULAZ_1426 or cdf:CD630_21150 or ssg:Selsp_1416 or cbei:LF65_00678 or csb:CLSA_c42790 or pdl:Pyrde_0875 or ctyk:CTK_C11770 or gps:C427_1952 or aaxa:NCTC10138_00241 or pht:BLM14_22435

5. Sulfate Adenylyltransferase, EC 2.7.7.4
   APS + PPi → Sulfate + ATP  (cytosol)
   Genes: cace:CACET_c13400 or siw:GH266_22410 or ebi:EbC_35320 or azz:DEW08_13305 or age:AA314_06455 or dvn:HQ394_03370 or bja:bll1475 or rpd:RPD_1153

6. Adenylylsulfate Kinase, EC 2.7.1.25
   ATP + APS ⇌ 3-phosphoadenylylsulfate + ADP + H+  (cytosol)
   Genes: cace:CACET_c13400 or siw:GH266_22410 or azz:DEW08_13305 or age:AA314_06455 or dvn:HQ394_03370 or bja:bll1475 or rpd:RPD_1153

7. Phosphoribosylaminoimidazole-Succinocarboxamide Synthetase, EC 6.3.2.6
   5'-Phosphoribosyl-4-carboxy-5-aminoimidazole + ATP + L-Aspartate → SAICAR + ADP + Phosphate + 2 H+  (cytosol)
   Genes: cdf:CD630_04890 or cdf:CD630_02190

8. 6-N-(1,2-Dicarboxyethyl)Amp Amp-Lyase, EC 4.3.2.2
   SAICAR ⇌ Fumarate + AICAR  (cytosol)
   Genes: cdc:CD196_1197

9. 6-N-(1,2-dicarboxyethyl)AMP AMP-lyase, EC 4.3.2.2
   Adenylosuccinate ⇌ AMP + Fumarate  (cytosol)
   Genes: cdc:CD196_1197

10. 10-Formyltetrahydrofolate:5'-phosphoribosyl-5-amino-4-, EC 2.1.2.3
   10-Formyltetrahydrofolate + AICAR ⇌ FAICAR + Tetrahydrofolate  (cytosol)
   Genes: lld:P620_08300 or cdf:CD630_08410 or cdf:CD630_02230

11. Phosphoribosylglycinamide Formyltransferase, EC 2.1.2.2
   10-Formyltetrahydrofolate + GAR ⇌ H+ + Tetrahydrofolate + N-Formyl-GAR  (cytosol)
   Genes: cdf:CD630_02220

12. Phosphoribosylformylglycinamidine Synthase, EC 6.3.5.3
   L-Glutamine + N-Formyl-GAR + H2O + ATP → 5'-Phosphoribosylformylglycinamidine + ADP + Phosphate + L-Glutamate + H+  (cytosol)
   Genes: cdf:CD630_02250 or hco:LOKO_01542

13. Phosphoribosylformylglycinamidine Cyclo-Ligase, EC 6.3.3.1
   ATP + 5'-Phosphoribosylformylglycinamidine ⇌ AIR + ADP + Phosphate + H+  (cytosol)
   Genes: clt:CM240_2724 or cdc:CD196_0231 or erm:EYR00_11420

14. IMP 1,2-hydrolase (decyclizing), EC 2.1.2.3, 3.5.4.10
   FAICAR → H2O + IMP  (cytosol)
   Genes: lld:P620_08300 or cdf:CD630_08410 or cdf:CD630_02230

15. IMP dehydrogenase, EC 1.1.1.205
   H2O + NAD + IMP ⇌ NADH + H+ + XMP  (cytosol)
   Genes: cdf:CD630_23350 or mfs:MFS40622_0148 or nir:NSED_00660 or mka:MK1600 or mru:mru_1208

16. Xanthosine 5'-Phosphate Phosphohydrolase, EC 3.1.3.5
   H2O + XMP → Xanthosine + Phosphate  (cytosol)
   Genes: cdf:CD630_25370 or caqu:CAQU_08040 or pdh:B9T62_01610 or cck:Ccar_23420

17. RXN0-363, EC 3.2.2.1, 3.2.2.8
   H2O + Xanthosine ⇌ D-Ribose + XAN  (cytosol)
   Genes: cdc:CD196_1605

18. Xanthine Dehydrogenase, EC 1.1.1.204, 1.17.1.4
   H2O + NAD + XAN ⇌ Urate + NADH + H+  (cytosol)
   Genes: ssm:Spirs_2729 or mta:Moth_1999 or azl:AZL_c04690 or fpla:A4U99_00270 or rob:CK5_30690

19. Urate,Nadh:Oxygen Oxidoreductase (5-Hydroxyisourate Forming), EC 1.14.13.113
   NADH + O2 + H+ + Urate → 5-Hydroxyisourate + H2O + NAD  (cytosol)
   Genes: kgy:EHF36_08190

20. Hypoxanthine:Nad+ Oxidoreductase, EC 1.17.1.4
   HYXN + H2O + NAD ⇌ NADH + H+ + XAN  (cytosol)
   Genes: ssm:Spirs_2729 or mta:Moth_1999 or azl:AZL_c04690 or fpla:A4U99_00270 or rob:CK5_30690

21. Xanthosine:Orthophosphate Ribosyltransferase, EC 2.4.2.-, 2.4.2.1
   XAN + Ribose 1-phosphate → Phosphate + Xanthosine  (cytosol)
   Genes: ols:Olsu_1422 or cdc:CD196_1084 or cdf:CD630_16600

22. Xmp:Pyrophosphate Phosphoribosyltransferase, EC 2.4.2.22, 2.4.2.8
   PRPP + XAN → PPi + H+ + XMP  (cytosol)
   Genes: cdc:CD196_3045 or cdf:CD630_26910 or cdf:CD630_23300 or esg:EsVE80_15250

23. Gmp Synthetase, EC 6.3.4.1, 6.3.5.2
   ATP + NH3 + XMP → PPi + AMP + 3 H+ + GMP  (cytosol)
   Genes: cdf:CD630_01980

24. 5'-AMP nucleotidase, EC 3.1.3.5
   H2O + GMP ⇌ Guanosine + Phosphate  (cytosol)
   Genes: cdf:CD630_25370 or caqu:CAQU_08040 or pdh:B9T62_01610 or cck:Ccar_23420

25. Guanosine ribohydrolase, EC 3.2.2.1
   H2O + Guanosine ⇌ Guanine + beta-D-Ribofuranose  (cytosol)
   Genes: cdc:CD196_1605

26. Guanine Deaminase, EC 3.5.4.3
   Guanine + H2O + H+ → XAN + NH3  (cytosol)
   Genes: cdf:CD630_16630 or cdc:CD196_1585

27. Diphosphate 5-Phospho-Alpha-D-Ribosyltransferase, EC 2.4.2.22, 2.4.2.7, 2.4.2.8
   PRPP + Guanine → GMP + PPi + H+  (cytosol)
   Genes: cdf:CD630_27450 or ssu:SSU05_0958 or cdc:CD196_3045 or cdf:CD630_26910 or syf:Synpcc7942_2454 or cdf:CD630_23300 or esg:EsVE80_15250

28. Guanylate Kinase, EC 2.7.4.8
   ATP + H+ + GMP ⇌ ADP + GDP  (cytosol)
   Genes: cdf:CD630_25880

29. Deoxyguanosine:orthophosphate ribosyltransferase, EC 2.4.2.1, 2.4.2.4
   deoxyribose-1-phosphate + Guanine → Phosphate + Deoxyguanosine  (cytosol)
   Genes: ols:Olsu_1422 or cdc:CD196_1084

30. Purine Nucleoside Phosphorylase, EC 2.4.2.1, 2.4.2.15
   Guanine + Ribose 1-phosphate → Phosphate + Guanosine  (cytosol)
   Genes: ols:Olsu_1422 or cdc:CD196_1084 or cdf:CD630_16600

31. Inosinase, EC 3.2.2.1, 3.2.2.2
   H2O + Inosine ⇌ HYXN + beta-D-Ribofuranose  (cytosol)
   Genes: cdc:CD196_1605

32. Inosine:Phosphate Alpha-D-Ribosyltransferase, EC 2.4.2.1, 2.4.2.15
   HYXN + Ribose 1-phosphate → Phosphate + Inosine  (cytosol)
   Genes: ols:Olsu_1422 or cdc:CD196_1084 or cdf:CD630_16600

33. 5'-AMP nucleotidase, EC 3.1.3.5, 3.1.3.99
   H2O + IMP ⇌ Inosine + Phosphate  (cytosol)
   Genes: cdf:CD630_25370 or caqu:CAQU_08040 or pdh:B9T62_01610 or cck:Ccar_23420

34. Adenosine Deaminase, EC 3.5.4.4
   H2O + H+ + Adenosine ⇌ NH3 + Inosine  (cytosol)
   Genes: cdf:CD630_17470

35. Deoxyinosine:orthophosphate ribosyltransferase, EC 2.4.2.1, 2.4.2.4
   HYXN + deoxyribose-1-phosphate → Deoxyinosine + Phosphate  (cytosol)
   Genes: ols:Olsu_1422 or cdc:CD196_1084

36. Deoxyadenosine Aminohydrolase, EC 3.5.4.4
   H2O + H+ + Deoxyadenosine ⇌ NH3 + Deoxyinosine  (cytosol)
   Genes: cdf:CD630_17470

37. Hypoxanthine Phosphoribosyltransferase, EC 2.4.2.8
   PRPP + HYXN → PPi + H+ + IMP  (cytosol)
   Genes: cdc:CD196_3045 or cdf:CD630_26910

38. ADENYLOSUCCINATE-SYNTHASE-RXN, EC 6.3.4.4
   GTP + L-Aspartate + IMP → Adenylosuccinate + Phosphate + GDP + 2 H+  (cytosol)
   Genes: cdf:CD630_36550

39. Adenine aminohydrolase, EC 3.5.4.2
   H2O + H+ + Adenine ⇌ NH3 + HYXN  (cytosol)
   Genes: cdc:CD196_1740

40. N-Ribosyladenine Ribohydrolase, EC 3.2.2.1, 3.2.2.7
   H2O + Adenosine ⇌ Adenine + beta-D-Ribofuranose  (cytosol)
   Genes: cdc:CD196_1605

41. ADENPRIBOSYLTRAN-RXN, EC 2.4.2.7, 2.4.2.8
   Adenine + PRPP → PPi + AMP + H+  (cytosol)
   Genes: cdf:CD630_27450 or ssu:SSU05_0958 or cdc:CD196_3045 or cdf:CD630_26910 or syf:Synpcc7942_2454

42. Purine Nucleoside Phosphorylase, EC 2.4.2.1
   Phosphate + Adenosine ⇌ Adenine + Ribose 1-phosphate  (cytosol)
   Genes: ols:Olsu_1422 or cdc:CD196_1084 or cdf:CD630_16600

43. Deoxyadenosine:orthophosphate ribosyltransferase, EC 2.4.2.1
   Adenine + deoxyribose-1-phosphate → Phosphate + Deoxyadenosine  (cytosol)
   Genes: ols:Olsu_1422 or cdc:CD196_1084

44. GMP synthase, EC 6.3.5.2
   H2O + ATP + L-Glutamine + XMP → PPi + AMP + L-Glutamate + 3 H+ + GMP  (cytosol)
   Genes: cdf:CD630_01980

45. Adp-Ribose Pyrophosphatase, EC 3.6.1.-, 3.6.1.13, 3.6.1.21
   ADPribose + H2O → ribose-5-phosphate + AMP + 2 H+  (cytosol)
   Genes: ebi:EbC_41970 or cdf:CD630_17650 or cac:CA_C1854 or cdf:CD630_12200 or mla:Mlab_0185

46. 1-(5'-Phosphoribosyl)-5-Amino-4-Imidazolecarboxamide:Pyrophosphate Phosphoribosyltransferase, EC 2.4.2.7
   5-Amino-4-imidazolecarboxyamide + PRPP → AICAR + PPi + H+  (cytosol)
   Genes: cdf:CD630_27450 or ssu:SSU05_0958 or syf:Synpcc7942_2454

47. 2'-Deoxyinosine-5'-triphosphate pyrophosphohydrolase, EC 3.6.1.-, 3.6.1.19
   dITP + H2O → dIMP + PPi + 2 H+  (cytosol)
   Genes: cst:CLOST_0588 or fat:DVK85_12320 or ntr:B0W44_04475

48. GTP diphosphohydrolase (diphosphate-forming), EC 3.6.1.19, 3.6.1.8
   H2O + GTP → PPi + 2 H+ + GMP  (cytosol)
   Genes: cst:CLOST_0588 or fat:DVK85_12320 or ntr:B0W44_04475

49. Inosine 5'-triphosphate pyrophosphohydrolase, EC 3.6.1.-, 3.6.1.19, 3.6.1.8
   H2O + ITP → IMP + PPi + 2 H+  (cytosol)
   Genes: cst:CLOST_0588 or fat:DVK85_12320 or ntr:B0W44_04475

50. Gtp Diphosphokinase, EC 2.7.6.5
   ATP + GTP ⇌ Guanosine 5'-triphosphate,3'-diphosphate + AMP + 2 H+  (cytosol)
   Genes: cdf:CD630_27440 or cdf:CD630_03450 or aqt:FN924_06445

51. Guanosine-5'-Triphosphate,3'-Diphosphate Pyrophosphatase, EC 3.6.1.11, 3.6.1.40
   H2O + Guanosine 5'-triphosphate,3'-diphosphate → Phosphate + H+ + Guanosine 3',5'-bis(diphosphate)  (cytosol)
   Genes: tid:Thein_0147 or cdf:CD630_34910

52. Guanosine-3',5'-bis(diphosphate) 3'-pyrophosphohydrolase, EC 3.1.7.2
   Guanosine 3',5'-bis(diphosphate) + H2O → PPi + GDP  (cytosol)
   Genes: cdf:CD630_27440

53. 5'-Nucleotidase, EC 3.1.3.5
   H2O + AMP → Adenosine + Phosphate  (cytosol)
   Genes: cdf:CD630_25370 or caqu:CAQU_08040 or pdh:B9T62_01610 or cck:Ccar_23420

54. 2'-Deoxyadenosine 5'-monophosphate phosphohydrolase, EC 3.1.3.5
   dAMP + H2O → Deoxyadenosine + Phosphate  (cytosol)
   Genes: cdf:CD630_25370 or caqu:CAQU_08040 or pdh:B9T62_01610 or cck:Ccar_23420

55. Bis(5'-Adenosyl)-Triphosphatase, EC 3.6.1.29
   ApppA + H2O → ADP + AMP + H+  (cytosol)
   Genes: kdi:Krodi_0287

56. Allantoate deiminase, EC 3.5.3.9
   Allantoate + H2O + 2 H+ ⇌ Ureidoglycine + CO2 + NH3  (cytosol)
   Genes: cdc:CD196_1897

57. 2'-Deoxyguanosine 5'-diphosphate:oxidized-thioredoxin, EC 1.17.4.1
   GDP + trdrd ⇌ dGDP + H2O + trdox  (cytosol)
   Genes: cdc:CD196_1123 or cdf:CD630_29950 or cdf:CD630_29940

58. Dgmp Phosphotransferase, EC 2.7.4.12, 2.7.4.8
   ATP + H+ + dGMP ⇌ ADP + dGDP  (cytosol)
   Genes: cdf:CD630_25880

59. dATP:pyruvate O2-phosphotransferase, EC 2.7.1.40
   Phosphoenolpyruvate + H+ + dGDP ⇌ Pyruvate + dGTP  (cytosol)
   Genes: cdc:CD196_3170

60. GTP:pyruvate 2-O-phosphotransferase, EC 2.7.1.40
   GDP + Phosphoenolpyruvate + H+ ⇌ Pyruvate + GTP  (cytosol)
   Genes: cdc:CD196_3170

61. dATP:pyruvate 2-O-phosphotransferase, EC 2.7.1.40
   Phosphoenolpyruvate + H+ + dADP ⇌ Pyruvate + dATP  (cytosol)
   Genes: cdc:CD196_3170

62. 2'-Deoxyguanosine 5'-triphosphate diphosphohydrolase, EC 3.6.1.-, 3.6.1.19
   dGTP + H2O → dGMP + PPi + 2 H+  (cytosol)
   Genes: cst:CLOST_0588 or fat:DVK85_12320 or ntr:B0W44_04475

63. 2'-Deoxyguanosine 5'-monophosphate phosphohydrolase, EC 3.1.3.5
   H2O + dGMP → Deoxyguanosine + Phosphate  (cytosol)
   Genes: cdf:CD630_25370 or caqu:CAQU_08040 or pdh:B9T62_01610 or cck:Ccar_23420

64. 2'-Deoxyadenosine 5'-diphosphate:oxidized-thioredoxin, EC 1.17.4.1
   ADP + trdrd ⇌ dADP + H2O + trdox  (cytosol)
   Genes: cdc:CD196_1123 or cdf:CD630_29950 or cdf:CD630_29940

65. Atp:Damp Phosphotransferase, EC 2.7.4.11, 2.7.4.3
   ATP + H+ + dAMP ⇌ ADP + dADP  (cytosol)
   Genes: cdc:CD196_0100

66. 2',3'-Cyclic GMP 3'-nucleotidohydrolase, EC 3.1.4.16
   2',3'-Cyclic GMP + H2O ⇌ Gp + H+  (cytosol)
   Genes: psor:RSJ16_04590 or psor:RSJ16_04585 or cck:Ccar_23420

67. 3'-nucleotidase (GMP), EC 3.1.3.6
   H2O + Gp → Phosphate + Guanosine  (cytosol)
   Genes: psor:RSJ16_04590 or psor:RSJ16_04585 or cck:Ccar_23420

68. 2',3'-Cyclic AMP 3'-nucleotidohydrolase, EC 3.1.4.16
   2',3'-Cyclic AMP + H2O ⇌ 3'-AMP + H+  (cytosol)
   Genes: psor:RSJ16_04590 or psor:RSJ16_04585 or cck:Ccar_23420

69. 3'-Adenosine monophosphate phosphohydrolase, EC 3.1.3.6
   H2O + 3'-AMP → Phosphate + Adenosine  (cytosol)
   Genes: psor:RSJ16_04590 or psor:RSJ16_04585 or cck:Ccar_23420

70. P1,P4-Bis(5'-nucleosyl)-tetraphosphate nucleotidohydrolase, EC 3.6.1.17
   XppppX + H2O → H+ + XMP + XTP  (cytosol)
   Genes: tth:TT_C1859

71. XTP pyrophosphohydrolase, EC 3.6.1.-, 3.6.1.19, 3.6.1.66
   XTP + H2O → XMP + PPi + 2 H+  (cytosol)
   Genes: cst:CLOST_0588 or fat:DVK85_12320 or ntr:B0W44_04475

72. Bis(5'-Nucleosyl)-Tetraphosphatase (Asymmetrical), EC 3.6.1.17
   GppppG + H2O → GTP + H+ + GMP  (cytosol)
   Genes: tth:TT_C1859

73. 5-carboxyamino-1-(5-phospho-D-ribosyl)imidazole carboxymutase, EC 5.4.99.18
   5'-Phosphoribosyl-4-carboxy-5-aminoimidazole → 5-phosphoribosyl-5-carboxyaminoimidazole + H+  (cytosol)
   Genes: cdf:CD630_02180 or apr:Apre_1105

74. Glutamine Ribosylpyrophosphate 5-Phosphate Amidotransferase, EC 2.4.2.14
   H2O + L-Glutamine + PRPP → PPi + L-Glutamate + H+ + 5-Phosphoribosylamine  (cytosol)
   Genes: cdf:CD630_02200

75. Phosphoribosylglycinamide Synthetase, EC 6.3.4.13
   5-Phosphoribosylamine + ATP + Glycine → GAR + ADP + Phosphate + H+  (cytosol)
   Genes: cdf:CD630_02240

76. Adenylokinase, EC 2.7.4.3
   ATP + AMP + H+ ⇌ 2 ADP  (cytosol)
   Genes: cdc:CD196_0100

77. APS:ATP adenylyltransferase, EC 2.7.7.53
   ATP + APS → Sulfate + H+ + AppppA  (cytosol)
   Genes: psyt:DSAG12_00966

78. P1,P4-Bis(5'-Adenosyl)-Tetraphosphate Adenylohydrolase, EC 3.6.1.17, 3.6.1.61
   AppppA + H2O ⇌ ATP + AMP + H+  (cytosol)
   Genes: tth:TT_C1859 or dpd:Deipe_3189

79. ADP:ATP adenylyltransferase, EC 2.7.7.53
   ATP + ADP → Phosphate + H+ + AppppA  (cytosol)
   Genes: psyt:DSAG12_00966

Genes: len:LEP3755_10520, cap:CLDAP_05270, arp:NIES39_A07050, bof:FQV39_14950, lfs:HFV01_24045, ter:Tery_3412, moc:BB934_28650, spkc:KC8_06955, aba:Acid345_2395, hhg:XM38_019390, sulr:B649_05835, ssan:NX02_18145, lep:Lepto7376_1083, mic:Mic7113_5472, lbo:LBWT_16550, rga:RGR602_CH00817, dsf:UWK_00157, oxy:HCG48_15465, arp:NIES39_E02730, saf:SULAZ_1426, cdf:CD630_21150, ssg:Selsp_1416, cbei:LF65_00678, csb:CLSA_c42790, pdl:Pyrde_0875, ctyk:CTK_C11770, gps:C427_1952, aaxa:NCTC10138_00241, pht:BLM14_22435, cdf:CD630_02250, hco:LOKO_01542, niw:Nisw_07075, ccoh:SAMEA4530647_0482, fsy:FsymDg_3445, nir:NSED_07505, cace:CACET_c13400, siw:GH266_22410, ebi:EbC_35320, azz:DEW08_13305, age:AA314_06455, dvn:HQ394_03370, bja:bll1475, rpd:RPD_1153, cdf:CD630_16630, cdc:CD196_1585, cdf:CD630_04890, cdf:CD630_02190, ebi:EbC_41970, cdf:CD630_17650, cac:CA_C1854, cdf:CD630_12200, mla:Mlab_0185, cdf:CD630_27450, ssu:SSU05_0958, cdc:CD196_3045, cdf:CD630_26910, syf:Synpcc7942_2454, cdf:CD630_23300, esg:EsVE80_15250, cst:CLOST_0588, fat:DVK85_12320, ntr:B0W44_04475, cdf:CD630_27440, cdf:CD630_03450, aqt:FN924_06445, cdf:CD630_23350, mfs:MFS40622_0148, nir:NSED_00660, mka:MK1600, mru:mru_1208, cdf:CD630_25370, caqu:CAQU_08040, pdh:B9T62_01610, cck:Ccar_23420, ssm:Spirs_2729, mta:Moth_1999, azl:AZL_c04690, fpla:A4U99_00270, rob:CK5_30690, clt:CM240_2724, cdc:CD196_0231, erm:EYR00_11420, kdi:Krodi_0287, cdf:CD630_02240, cdc:CD196_1605, cdc:CD196_1897, cdc:CD196_1123, cdf:CD630_29950, cdf:CD630_29940, cdf:CD630_36550, ols:Olsu_1422, cdc:CD196_1084, cdf:CD630_16600, psor:RSJ16_04590, psor:RSJ16_04585, tth:TT_C1859, dpd:Deipe_3189, lld:P620_08300, cdf:CD630_08410, cdf:CD630_02230, cdf:CD630_17470, cdf:CD630_02180, apr:Apre_1105, cdf:CD630_02220, cdf:CD630_25880, cdc:CD196_1197, cdf:CD630_01980, tid:Thein_0147, cdf:CD630_34910, cdc:CD196_1740, cdf:CD630_02200, cdc:CD196_0100, cdc:CD196_3170, psyt:DSAG12_00966, kgy:EHF36_08190

Subsystem: Purine metabolism